One subsystem of AGORA2 Acinetobacter baumannii WM99c, a genome-scale metabolic model of Acinetobacter baumannii WM99c, version 2.01: 56 reactions and 36 genes.

- AMP + ATP <=> 2 ADP in the cytosol. Adenylate Kinase (EC 2.7.4.3), encoded by 945555.3.2379_17.peg. Rhea 12976; KEGG R00127; MetaNetX MNXR95450.
- AMP + triphosphate(5-) <=> ADP + Diphosphate in the cytosol. adenylate kinase (Inorganic triphosphate) (EC 2.7.4.3), encoded by ABWM_RS0112405. MetaNetX MNXR480.
- AMP + GTP <=> ADP + GDP in the cytosol. Adentylate Kinase (GTP) (EC 2.7.4.10, 2.7.4.4), encoded by 945555.3.2379_17.peg. MetaNetX MNXR95452.
- ATP => 3,5-cyclic AMP(1-) + Diphosphate in the cytosol. Adenylate Cyclase (EC 4.6.1.1), encoded by (ABWM_RS0102955 or ABWM_RS0113425) or (ABWM_RS0113425 or ABWM_RS0102955). Rhea 15392; KEGG R00089; MetaNetX MNXR95444.
- ADPribose + H2O => AMP + 2 H+ + alpha-D-Ribose 5-phosphate in the cytosol. ADPribose Diphosphatase (EC 3.6.1.13), encoded by ABWM_RS0108140 or ABWM_RS0117280. MetaNetX MNXR95480.
- L-aspartate + GTP + IMP => N6-(1,2-Dicarboxyethyl)-AMP + GDP + 2 H+ + phosphate in the cytosol. Adenylosuccinate Synthase (EC 6.3.4.4), encoded by 945555.3.628.peg. Rhea 15756; KEGG R01135; MetaNetX MNXR95495.
- P(1),P(4)-bis(5-adenosyl) tetraphosphate(4-) + H2O => 2 ADP + 2 H+ in the cytosol. Ap4A hydrolase (EC 3.6.1.41), encoded by ABWM_RS0116245. MetaNetX MNXR734.
- H2O + adenosine 3,5-bismonophosphate(4-) => AMP + phosphate in the cytosol. 3, 5-Bisphosphate Nucleotidase (EC 3.1.3.7, 3.1.3.97), encoded by ABWM_RS0113475. Rhea 10043; KEGG R00188; MetaNetX MNXR96321.
- ATP + CMP <=> ADP + CDP in the cytosol. Cytidylate Kinase (CMP) (EC 2.7.4.14, 2.7.4.25), encoded by ABWM_RS0105660. Rhea 11603; KEGG R00512; MetaNetX MNXR97047.
- AMP + CTP <=> ADP + CDP in the cytosol. adenylate kinase (CTP), encoded by 945555.3.2379_17.peg.
- ATP + CDP <=> ADP + CTP in the cytosol. Nucleoside-Diphosphate Kinase (ATP:CDP) (EC 2.7.4.6), encoded by ABWM_RS0118625. Rhea 25240; KEGG R00570; MetaNetX MNXR101936.
- CTP + H2O + H+ => Ammonium + UTP in the cytosol. dCTP deaminase (EC 3.5.4.13), encoded by ABWM_RS0100910. MetaNetX MNXR82167.
- ATP + Ammonium + UTP => ADP + CTP + 2 H+ + phosphate in the cytosol. CTP Synthase (NH3) (EC 6.3.4.2), encoded by ABWM_RS0116610. Rhea 16600; KEGG R00571; MetaNetX MNXR96944.
- ATP + UDP <=> ADP + UTP in the cytosol. Nucleoside-Diphosphate Kinase (ATP:UDP) (EC 2.7.4.6), encoded by 945555.3.3568_16.peg. Rhea 25101; KEGG R00156; MetaNetX MNXR101935.
- AMP + UTP <=> ADP + UDP in the cytosol. Uridine triphosphate:AMP phosphotransferase (EC 2.7.4.10), encoded by 945555.3.2379_17.peg. MetaNetX MNXR73615.
- CDP + Reduced thioredoxin => dCDP + H2O + Oxidized thioredoxin in the cytosol. Ribonucleoside-Diphosphate Reductase (CDP) (EC 1.17.4.1), encoded by (ABWM_RS0114600 or ABWM_RS0110225) or (ABWM_RS0110220 or ABWM_RS0114590). KEGG R02024; MetaNetX MNXR104064.
- AMP + dCTP <=> ADP + dCDP in the cytosol. adenylate kinase (dCTP), encoded by 945555.3.2379_17.peg.
- ATP + dCMP <=> ADP + dCDP in the cytosol. Cytidylate Kinase (dCMP) (EC 2.7.4.13, 2.7.4.14, 2.7.4.25), encoded by ABWM_RS0105660. Rhea 25097; KEGG R01665; MetaNetX MNXR97053.
- ATP + dCDP <=> ADP + dCTP in the cytosol. Nucleoside-Diphosphate Kinase (ATP:dCDP) (EC 2.7.4.6), encoded by ABWM_RS0118625. Rhea 27681; KEGG R02326; MetaNetX MNXR101939.
- dCTP + H2O + H+ => dUTP + Ammonium in the cytosol. dCTP deaminase (EC 3.5.4.13), encoded by ABWM_RS0100910. Rhea 22683; KEGG R02325; MetaNetX MNXR97201.
- AMP + dUTP <=> ADP + dUDP in the cytosol. adenylate kinase (dUTP), encoded by 945555.3.2379_17.peg.
- ATP + dUDP <=> ADP + dUTP in the cytosol. Nucleoside-Diphosphate Kinase (ATP:dUDP) (EC 2.7.4.6), encoded by ABWM_RS0118625. Rhea 28585; KEGG R02331; MetaNetX MNXR101938.
- ATP + dGMP <=> ADP + dGDP in the cytosol. Deoxyguanylate Kinase (dGMP:ATP) (EC 2.7.4.12, 2.7.4.13, 2.7.4.8), encoded by ABWM_RS0117005 or ABWM_RS0106655. Rhea 12700; KEGG R02090; MetaNetX MNXR97320.
- AMP + dGTP <=> ADP + dGDP in the cytosol. adenylate kinase (dGTP), encoded by 945555.3.2379_17.peg.
- ATP + dGDP <=> ADP + dGTP in the cytosol. Nucleoside-Diphosphate Kinase (ATP:dGDP) (EC 2.7.4.6), encoded by ABWM_RS0118625. Rhea 27693; KEGG R01857; MetaNetX MNXR96118.
- Deoxyuridine + phosphate <=> 2-Deoxy-D-ribose 1-phosphate + uracil in the cytosol. Deoxyuridine Phosphorylase (EC 2.4.2.1, 2.4.2.2, 2.4.2.3, 2.4.2.4), encoded by ABWM_RS0111830. Rhea 22827; KEGG R02484; MetaNetX MNXR97818.
- H2O + Hypoxanthine + NAD+ => H+ + NADH + Xanthine in the cytosol. hypoxanthine dehydrogenase (EC 1.17.1.4), encoded by ABWM_RS0116855 or ABWM_RS0116850 or ABWM_RS0116850. Rhea 24673; KEGG R01768; MetaNetX MNXR100747.
- phosphate + xanthosine <=> alpha-D-Ribose 1-phosphate + Xanthine in the cytosol. Purine-Nucleoside Phosphorylase (Xanthosine) (EC 2.4.2.-, 2.4.2.1), encoded by ABWM_RS0111830. Rhea 27641; KEGG R02297; MetaNetX MNXR103349.
- Adenosine + phosphate <=> Adenine + alpha-D-Ribose 1-phosphate in the cytosol. Purine-Nucleoside Phosphorylase (Adenosine) (EC 2.4.2.1), encoded by ABWM_RS0111830. Rhea 27645; KEGG R01561; MetaNetX MNXR103343.
- H2O + IMP + NAD+ => H+ + NADH + Xanthosine 5-phosphate in the cytosol. IMP Dehydrogenase (EC 1.1.1.205), encoded by 945555.3.1187_19.peg or 945555.3.334_19.peg. Rhea 11711; KEGG R01130; MetaNetX MNXR100830.
- ATP + L-glutamine + H2O + Xanthosine 5-phosphate => AMP + L-glutamate + GMP + 2 H+ + Diphosphate in the cytosol. GMP Synthase (EC 6.3.5.2), encoded by 945555.3.766_17.peg. Rhea 11683; KEGG R01231; MetaNetX MNXR100384.
- ATP + GMP <=> ADP + GDP in the cytosol. Guanylate Kinase (GMP:ATP) (EC 2.7.4.8), encoded by ABWM_RS0117005 or ABWM_RS0106655. Rhea 20783; KEGG R00332; MetaNetX MNXR100144.
- dATP + GMP <=> dADP + GDP in the cytosol. guanylate kinase (GMPdATP) (EC 2.7.4.8), encoded by ABWM_RS0117005 or ABWM_RS0106655. MetaNetX MNXR69139.
- AMP + dATP <=> ADP + dADP in the cytosol. adenylate kinase (dATP), encoded by 945555.3.2379_17.peg.
- ATP + dADP <=> ADP + dATP in the cytosol. Nucleoside-Diphosphate Kinase (ATP:dADP) (EC 2.7.4.6), encoded by ABWM_RS0118625. Rhea 27677; KEGG R01137; MetaNetX MNXR101940.
- ATP + dAMP(2-) <=> ADP + dADP in the cytosol. ATP:AMP Phosphotransferase Ec:2.7.4.11, encoded by ABWM_RS0112405. MetaNetX MNXR68634.
- GMP + H2O => Guanosine + phosphate in the cytosol. 5-Nucleotidase (GMP) (EC 3.1.3.5), encoded by ABWM_RS0120000. Rhea 27717; KEGG R01227; MetaNetX MNXR100381.
- H2O + Xanthosine 5-phosphate => phosphate + xanthosine in the cytosol. 5-Nucleotidase (XMP) (EC 3.1.3.5), encoded by ABWM_RS0120000. Rhea 28533; KEGG R02719; MetaNetX MNXR102029.
- ATP + GDP <=> ADP + GTP in the cytosol. Nucleoside-Diphosphate Kinase (ATP:GDP) (EC 2.7.4.6), encoded by ABWM_RS0118625. Rhea 27689; KEGG R00330; MetaNetX MNXR96119.
- dAMP(2-) + H2O => 2-deoxyadenosine + phosphate in the cytosol. 5-Nucleotidase (dAMP) (EC 3.1.3.5, 3.1.3.89), encoded by ABWM_RS0120000. Rhea 29374; KEGG R02088; MetaNetX MNXR102036.
- 2-deoxyadenosine + H2O + H+ => Deoxyinosine + Ammonium in the cytosol. Deoxyadenosine Deaminase (EC 3.5.4.4), encoded by ABWM_RS0103305 or ABWM_RS0108470. Rhea 28193; KEGG R02556; MetaNetX MNXR97076.
- AMP + H2O => Adenosine + phosphate in the cytosol. 5-Nucleotidase (AMP) (EC 3.1.3.5), encoded by ABWM_RS0120000. Rhea 29378; KEGG R00183; MetaNetX MNXR102037.
- dGMP + H2O => Deoxyguanosine + phosphate in the cytosol. 5-Nucleotidase (dGMP) (EC 3.1.3.5, 3.1.3.89), encoded by ABWM_RS0120000. Rhea 29382; KEGG R01968; MetaNetX MNXR102038.
- H2O + Guanosine 3,5-bis(diphosphate) => GDP + Diphosphate in the cytosol. guanosine-3,5-bis(diphosphate) 3-diphosphatase (EC 3.1.7.2), encoded by ABWM_RS0107030 or ABWM_RS0106665. MetaNetX MNXR69771.
- ADP + Reduced thioredoxin => dADP + H2O + Oxidized thioredoxin in the cytosol. Ribonucleoside-Diphosphate Reductase (ADP) (EC 1.17.4.1), encoded by (ABWM_RS0110225 or ABWM_RS0114600) or (ABWM_RS0110220 or ABWM_RS0114590). KEGG R02017; MetaNetX MNXR104060.
- GDP + Reduced thioredoxin => dGDP + H2O + Oxidized thioredoxin in the cytosol. Ribonucleoside-Diphosphate Reductase (GDP) (EC 1.17.4.1), encoded by (ABWM_RS0110225 or ABWM_RS0114600) or (ABWM_RS0110220 or ABWM_RS0114590). KEGG R02019; MetaNetX MNXR104062.
- Reduced thioredoxin + UDP => dUDP + H2O + Oxidized thioredoxin in the cytosol. Ribonucleoside-Diphosphate Reductase (UDP) (EC 1.17.4.1), encoded by (ABWM_RS0110225 or ABWM_RS0114600) or (ABWM_RS0110220 or ABWM_RS0114590). KEGG R02018; MetaNetX MNXR104066.
- ATP + H+ + sulfate => 5-adenylyl sulfate(2-) + Diphosphate in the cytosol. Sulfate Adenylyltransferase (EC 2.7.7.4), encoded by 945555.3.2369_10.peg or 945555.3.2370_9.peg. KEGG R00529; MetaNetX MNXR104240.
- 5-adenylyl sulfate(2-) + ATP => ADP + H+ + Phosphoadenosine phosphosulfate in the cytosol. Adenylyl-Sulfate Kinase (EC 2.7.1.25), encoded by 945555.3.2370_9.peg. Rhea 24155; KEGG R00509; MetaNetX MNXR95159.
- dUMP + 5,10-Methylenetetrahydrofolate => 7,8-Dihydrofolate + dTMP in the cytosol. Thymidylate Synthase (EC 2.1.1.45), encoded by 945555.3.1829_20.peg. KEGG R02101; MetaNetX MNXR104889.
- ATP + dTMP => ADP + dTDP in the cytosol. DTMP Kinase (EC 2.7.4.12, 2.7.4.13, 2.7.4.9), encoded by ABWM_RS0105075 or ABWM_RS0110720. Rhea 13520; KEGG R02094; MetaNetX MNXR97804.
- AMP + dTTP <=> ADP + dTDP in the cytosol. adenylate kinase (dTTP), encoded by 945555.3.2379_17.peg.
- ATP + dTDP <=> ADP + dTTP in the cytosol. Nucleoside-Diphosphate Kinase (ATP:dTDP) (EC 2.7.4.6), encoded by ABWM_RS0118625. Rhea 27685; KEGG R02093; MetaNetX MNXR101937.
- ATP + UMP <=> ADP + UDP in the cytosol. UMP Kinase (EC 2.7.4.14, 2.7.4.22, 2.7.4.4), no gene assigned. KEGG R00158; MetaNetX MNXR105118.
- Cytidine + ITP(3-) => CMP + H+ + IDP(3-) in the cytosol. ITPcytidine 5-phosphotransferase (EC 2.7.4.14), encoded by ABWM_RS0105660. MetaNetX MNXR73711.
- ATP + IDP(3-) <=> ADP + ITP(3-) in the cytosol. Nucleoside-Diphosphate Kinase (ATP:IDP) (EC 2.7.4.6), encoded by ABWM_RS0118625. Rhea 30350; KEGG R00722; MetaNetX MNXR101941.

Subsystem: Nucleotide interconversion